One subsystem of NL_bin_6_pep (JianfengLiu1/Biohydrogen_GEMs_iMeta), a genome-scale metabolic model of an organism or community that the file does not name: 3 reactions and 3 genes.
The model file names no subsystems; reactions are grouped by the subsystem or pathway that their identifiers have in BiGG, VMH, KEGG or MetaCyc, so a group may be only a fragment of its pathway.

1. Deoxycytidine kinase, EC 2.7.1.145, 2.7.1.213, 2.7.1.74
   ATP + Deoxycytidine => ADP + DCMP + H+  (cytosol)
   Genes: NL_bin_6_GM001075
   Rhea 46040, 46041; KEGG R01666; MetaNetX MNXR95433

2. Phosphoribosylformylglycinamidine synthase, EC 6.3.5.3
   ATP + N2-Formyl-N1-(5-phospho-D-ribosyl)glycinamide + L-Glutamine + H2O => ADP + 2-(Formamido)-N1-(5-phospho-D-ribosyl)acetamidine + L-Glutamate + 2 H+ + Phosphate  (cytosol)
   Genes: NL_bin_6_GM000669
   Rhea 17129, 17130; MetaNetX MNXR138721

3. Phosphoribosylaminoimidazole synthetase, EC 6.3.3.1
   ATP + 2-(Formamido)-N1-(5-phospho-D-ribosyl)acetamidine => ADP + 5-amino-1-(5-phospho-D-ribosyl)imidazole + H+ + Phosphate  (cytosol)
   Genes: NL_bin_6_GM001161
   Rhea 23032, 23033; MetaNetX MNXR138720

Genes: NL_bin_6_GM001075, NL_bin_6_GM001161, NL_bin_6_GM000669

Subsystem: Nucleotides and nucleic acids